Biosynthesis of secondary metabolites - Vicia villosa (hairy vetch) (part 2 of 4)
KEGG pathway vvo01110
Organism: Vicia villosa (hairy vetch) (Eukaryotes > Plants > Eudicots > Pea family)
Derived from the reference map by orthology, which does not show that the pathway is active here.

[C10-C20 isoprenoid biosynthesis, bacteria (module M00364, complete in this genome)]
2. Geranyl diphosphate + Isopentenyl diphosphate <=> trans,trans-Farnesyl diphosphate. Geranyl diphosphate + Isopentenyl diphosphate <=> Diphosphate + trans,trans-Farnesyl diphosphate (R02003, EC 2.5.1.10). Catalysed by farnesyl diphosphate synthase: 131599835; geranylgeranyl diphosphate synthase, type II: 131602960, 131617822, 131617823, 131619679, 131639924, 131646810.
3. trans,trans-Farnesyl diphosphate + Isopentenyl diphosphate <=> Geranylgeranyl diphosphate. trans,trans-Farnesyl diphosphate + Isopentenyl diphosphate <=> Diphosphate + Geranylgeranyl diphosphate (R02061, EC 2.5.1.29). Catalysed by geranylgeranyl diphosphate synthase, type II: 131602960, 131617822, 131617823, 131619679, 131639924, 131646810.

[Tyrosine biosynthesis, chorismate => arogenate => tyrosine (module M00040, complete in this genome)]
1. Chorismate <=> Prephenate (R01715, EC 5.4.99.5). Catalysed by chorismate mutase: 131598866, 131600509, 131646521, 131646523, 131655165, 131660689.
2. Prephenate <=> L-Arogenate. Oxaloacetate + L-Arogenate <=> L-Aspartate + Prephenate (R01731, EC 2.6.1.78). Catalysed by bifunctional aspartate aminotransferase and glutamate/aspartate-prephenate aminotransferase: 131607796, 131641736.
3. L-Arogenate <=> L-Tyrosine. L-Arogenate + NADP+ <=> L-Tyrosine + CO2 + NADPH + H+ (R00733, EC 1.3.1.78). Catalysed by arogenate dehydrogenase (NADP+), plant: 131621044, 131631169, 131633030, 131638099, 131656152, 131661980.

[Cysteine biosynthesis, serine => cysteine (module M00021, complete in this genome)]
1. L-Serine <=> O-Acetyl-L-serine. L-Serine + Acetyl-CoA <=> O-Acetyl-L-serine + CoA (R00586, EC 2.3.1.30). Catalysed by serine O-acetyltransferase: 131615703, 131616560, 131617787, 131651971, 131662289.
2. O-Acetyl-L-serine + Hydrogen sulfide <=> L-Cysteine. O-Acetyl-L-serine + Hydrogen sulfide <=> L-Cysteine + Acetate (R00897, EC 2.5.1.47). Catalysed by cysteine synthase: 131594657, 131615700, 131616446, 131620229, 131623606, 131623608, 131623609, 131624656, 131627400, 131627416, 131636880, 131636894, 131643476, 131643478, 131644130, 131652604; L-3-cyanoalanine synthase/ cysteine synthase: 131627843.

[Flavanone biosynthesis, p-coumaroyl-CoA => liquiritigenin (module M00940, complete in this genome)]
1. p-Coumaroyl-CoA <=> Isoliquiritigenin. p-Coumaroyl-CoA + 3 Malonyl-CoA + NADPH + H+ <=> Isoliquiritigenin + 4 CoA + 3 CO2 + NADP+ + H2O (R06568, EC 2.3.1.170). Catalysed by chalcone synthase: 131603432, 131627141, 131628792, 131652539, 131652541, 131652544, 131661369, 131661371, 131661373, 131661375, 131661377, 131661378, 131661379, 131661380, 131661581, 131662648; chalcone reductase: 131655884.
2. Isoliquiritigenin <=> Liquiritigenin (R06556, EC 5.5.1.6). Catalysed by chalcone isomerase: 131655562.

[Isoflavone biosynthesis, liquiritigenin/naringenin => daidzein/genistein (module M00941, complete in this genome)]
1. Liquiritigenin <=> 2,7,4'-Trihydroxyisoflavanone. Reaction R07777. No gene is listed for this step.
2. 2,7,4'-Trihydroxyisoflavanone <=> Daidzein. 2,7,4'-Trihydroxyisoflavanone <=> Daidzein + H2O (R07317, EC 4.2.1.105). Catalysed by 2-hydroxyisoflavanone dehydratase: 131611419.
3. New starting compound: Naringenin <=> 2-Hydroxy-2,3-dihydrogenistein. Reaction R07778. No gene is listed for this step.
4. 2-Hydroxy-2,3-dihydrogenistein <=> Genistein. 2-Hydroxy-2,3-dihydrogenistein <=> Genistein + H2O (R06793, EC 4.2.1.105). Catalysed by 2-hydroxyisoflavanone dehydratase: 131611419.

[Photorespiration (module M00532, partly present)]
1. D-Ribulose 1,5-bisphosphate <=> 2-Phosphoglycolate + 3-Phospho-D-glycerate. D-Ribulose 1,5-bisphosphate + Oxygen <=> 3-Phospho-D-glycerate + 2-Phosphoglycolate (R03140, EC 4.1.1.39). Catalysed by ribulose-bisphosphate carboxylase small chain: 131608735, 131608736, 131608737, 131608746, 131608747, 131608748, 131608749, 131608750, 131624339, 131627916, 131628620, 131652969.
2. 2-Phosphoglycolate <=> Glycolate. 2-Phosphoglycolate + H2O <=> Glycolate + Orthophosphate (R01334, EC 3.1.3.18). Catalysed by phosphoglycolate phosphatase: 131595373, 131609721, 131629356.
3. Glycolate + Oxygen <=> Glyoxylate + Hydrogen peroxide (R00475, EC 1.1.3.15). Catalysed by (S)-2-hydroxy-acid oxidase: 131598896, 131603498, 131603537, 131603538, 131603539, 131603541, 131603543, 131628009, 131656690.
4. Hydrogen peroxide <=> Oxygen. 2 Hydrogen peroxide <=> Oxygen + 2 H2O (R00009, EC 1.11.1.6). Catalysed by catalase: 131660330.
5. From the product of step 3: Glyoxylate + L-Glutamate <=> 2-Oxoglutarate + Glycine. Glycine + 2-Oxoglutarate <=> Glyoxylate + L-Glutamate (R00372, EC 2.6.1.4, 2.6.1.44). Catalysed by alanine-glyoxylate transaminase / (R)-3-amino-2-methylpropionate-pyruvate transaminase: 131603196, 131609456, 131632573, 131634669; alanine-glyoxylate transaminase / serine-glyoxylate transaminase / serine-pyruvate transaminase: 131617847, 131624583, 131629461; glutamate--glyoxylate aminotransferase: 131650650.
Alternative to step 5: Glyoxylate => Glycine. L-Alanine + Glyoxylate <=> Pyruvate + Glycine (R00369, EC 2.6.1.44). Catalysed by alanine-glyoxylate transaminase / (R)-3-amino-2-methylpropionate-pyruvate transaminase: 131603196, 131609456, 131632573, 131634669; alanine-glyoxylate transaminase / serine-glyoxylate transaminase / serine-pyruvate transaminase: 131617847, 131624583, 131629461; glutamate--glyoxylate aminotransferase: 131650650.
6. Glycine <=> L-Serine. 5,10-Methylenetetrahydrofolate + Glycine + H2O <=> Tetrahydrofolate + L-Serine (R00945, EC 2.1.2.1). Catalysed by glycine hydroxymethyltransferase: 131607923, 131623235, 131631511, 131632806, 131639610, 131641314, 131644815, 131645157, 131645186, 131662029.
7. L-Serine + Glyoxylate <=> Hydroxypyruvate + Glycine (R00588, EC 2.6.1.45). Catalysed by alanine-glyoxylate transaminase / serine-glyoxylate transaminase / serine-pyruvate transaminase: 131617847, 131624583, 131629461.
8. Hydroxypyruvate <=> D-Glycerate. D-Glycerate + NAD+ <=> Hydroxypyruvate + NADH + H+ (R01388, EC 1.1.1.29, 1.1.1.81). Catalysed by glycerate dehydrogenase: 131609626, 131646096; glyoxylate/hydroxypyruvate reductase: 131609543, 131618392, 131618393, 131618394, 131618395, 131638836. Alternatively: D-Glycerate + NADP+ <=> Hydroxypyruvate + NADPH + H+ (R01392, EC 1.1.1.79, 1.1.1.81). Catalysed by glyoxylate/hydroxypyruvate reductase: 131609543, 131618392, 131618393, 131618394, 131618395, 131638836; glyoxylate/succinic semialdehyde reductase: 131607313, 131616570, 131621774, 131648258.
9. D-Glycerate <=> 3-Phospho-D-glycerate. ATP + D-Glycerate <=> ADP + 3-Phospho-D-glycerate (R01514, EC 2.7.1.31). Catalysed by D-glycerate 3-kinase: 131624959, 131654108.
10. From the product of step 7: Glycine <=> Ammonia. Glycine + Tetrahydrofolate + NAD+ <=> 5,10-Methylenetetrahydrofolate + Ammonia + CO2 + NADH + H+ (R01221, EC 1.4.1.27). Catalysed by glycine cleavage system P protein (glycine dehydrogenase): 131596406; dihydrolipoyl dehydrogenase: 131595267, 131630643, 131631046; glycine cleavage system T protein (aminomethyltransferase): 131626915, 131636760; glycine cleavage system H protein: 131597786, 131607383, 131638859, 131646961.

[Tocopherol/tocotorienol biosynthesis, homogentisate + phytyl/geranylgeranyl-PP => tocopherol/tocotorienol (module M00112, partly present)]
1. Phytyl diphosphate + Homogentisate <=> 2-Methyl-6-phytylquinol. Reaction R07500. No gene is listed for this step.
2. 2-Methyl-6-phytylquinol <=> 2,3-Dimethyl-5-phytylquinol. Reaction R07501. No gene is listed for this step.
3. 2,3-Dimethyl-5-phytylquinol <=> gamma-Tocopherol (R07502, EC 5.5.1.24). Catalysed by tocopherol cyclase: 131660075.
4. gamma-Tocopherol <=> alpha-Tocopherol. S-Adenosyl-L-methionine + gamma-Tocopherol <=> S-Adenosyl-L-homocysteine + alpha-Tocopherol (R07236, EC 2.1.1.95). Catalysed by tocopherol O-methyltransferase: 131596358, 131630921.
5. From the product of step 1: 2-Methyl-6-phytylquinol <=> delta-Tocopherol (R07503, EC 5.5.1.24). Catalysed by tocopherol cyclase: 131660075.
6. delta-Tocopherol <=> beta-Tocopherol. delta-Tocopherol + S-Adenosyl-L-methionine <=> beta-Tocopherol + S-Adenosyl-L-homocysteine (R07504, EC 2.1.1.95). Catalysed by tocopherol O-methyltransferase: 131596358, 131630921.
7. From the substrate of step 1: Geranylgeranyl diphosphate + Homogentisate <=> 6-Geranylgeranyl-2-methylbenzene-1,4-diol. Reaction R10708. No gene is listed for this step.
8. 6-Geranylgeranyl-2-methylbenzene-1,4-diol <=> 6-Geranylgeranyl-2,3-dimethylbenzene-1,4-diol. Reaction R10710. No gene is listed for this step.
9. 6-Geranylgeranyl-2,3-dimethylbenzene-1,4-diol <=> gamma-Tocotrienol. gamma-Tocotrienol <=> 6-Geranylgeranyl-2,3-dimethylbenzene-1,4-diol (R10624, EC 5.5.1.24). Catalysed by tocopherol cyclase: 131660075.
10. gamma-Tocotrienol <=> alpha-Tocotrienol. S-Adenosyl-L-methionine + gamma-Tocotrienol <=> S-Adenosyl-L-homocysteine + alpha-Tocotrienol (R10491, EC 2.1.1.95). Catalysed by tocopherol O-methyltransferase: 131596358, 131630921.
11. From the product of step 7: 6-Geranylgeranyl-2-methylbenzene-1,4-diol <=> delta-Tocotrienol. delta-Tocotrienol <=> 6-Geranylgeranyl-2-methylbenzene-1,4-diol (R10623, EC 5.5.1.24). Catalysed by tocopherol cyclase: 131660075.
12. delta-Tocotrienol <=> beta-Tocotrienol. S-Adenosyl-L-methionine + delta-Tocotrienol <=> S-Adenosyl-L-homocysteine + beta-Tocotrienol (R10492, EC 2.1.1.95). Catalysed by tocopherol O-methyltransferase: 131596358, 131630921.

[Ascorbate biosynthesis, plants, fructose-6P => ascorbate (module M00114, partly present)]
1. D-Fructose 6-phosphate <=> D-Mannose 6-phosphate. D-Mannose 6-phosphate <=> D-Fructose 6-phosphate (R00772, EC 5.3.1.8). Catalysed by mannose-6-phosphate isomerase: 131608752.
2. D-Mannose 6-phosphate <=> D-Mannose 1-phosphate (R01818, EC 5.4.2.8). Catalysed by phosphomannomutase: 131638327.
3. D-Mannose 1-phosphate <=> GDP-mannose. Reaction R00885. No gene is listed for this step.
4. GDP-mannose <=> GDP-L-galactose (R00889, EC 5.1.3.18). Catalysed by GDP-D-mannose 3', 5'-epimerase: 131644143.
5. GDP-L-galactose <=> beta-L-Galactose 1-phosphate. GDP-L-galactose + D-Mannose 1-phosphate <=> beta-L-Galactose 1-phosphate + GDP-mannose (R07678, EC 2.7.7.69). Catalysed by GDP-L-galactose phosphorylase: 131615790, 131625007.
6. beta-L-Galactose 1-phosphate <=> L-Galactose. beta-L-Galactose 1-phosphate + H2O <=> L-Galactose + Orthophosphate (R07674, EC 3.1.3.93). Catalysed by inositol-phosphate phosphatase / L-galactose 1-phosphate phosphatase: 131595392.
7. L-Galactose <=> L-Galactono-1,4-lactone. L-Galactose + NAD+ <=> L-Galactono-1,4-lactone + NADH + H+ (R07675, EC 1.1.1.316). Catalysed by L-galactose dehydrogenase: 131631357.
8. L-Galactono-1,4-lactone <=> Ascorbate. L-Galactono-1,4-lactone + 2 Ferricytochrome c <=> Ascorbate + 2 Ferrocytochrome c + 2 H+ (R00640, EC 1.3.2.3). Catalysed by L-galactono-1,4-lactone dehydrogenase: 131595621.

[Shikimate pathway, phosphoenolpyruvate + erythrose-4P => chorismate (module M00022, partly present)]
1. Phosphoenolpyruvate + D-Erythrose 4-phosphate <=> 2-Dehydro-3-deoxy-D-arabino-heptonate 7-phosphate. Phosphoenolpyruvate + D-Erythrose 4-phosphate + H2O <=> 2-Dehydro-3-deoxy-D-arabino-heptonate 7-phosphate + Orthophosphate (R01826, EC 2.5.1.54). Catalysed by 3-deoxy-7-phosphoheptulonate synthase: 131620638, 131645085.
2. 2-Dehydro-3-deoxy-D-arabino-heptonate 7-phosphate <=> 3-Dehydroquinate. 2-Dehydro-3-deoxy-D-arabino-heptonate 7-phosphate <=> 3-Dehydroquinate + Orthophosphate (R03083, EC 4.2.3.4). Catalysed by 3-dehydroquinate synthase: 131631320.
3. 3-Dehydroquinate <=> 3-Dehydroshikimate. 3-Dehydroquinate <=> 3-Dehydroshikimate + H2O (R03084, EC 4.2.1.10). Catalysed by 3-dehydroquinate dehydratase / shikimate dehydrogenase: 131621932.
4. 3-Dehydroshikimate <=> Shikimate. Shikimate + NADP+ <=> 3-Dehydroshikimate + NADPH + H+ (R02413, EC 1.1.1.25). Catalysed by 3-dehydroquinate dehydratase / shikimate dehydrogenase: 131621932.
5. Shikimate <=> Shikimate 3-phosphate. Reaction R02412. No gene is listed for this step.
6. Shikimate 3-phosphate <=> 5-O-(1-Carboxyvinyl)-3-phosphoshikimate. Phosphoenolpyruvate + Shikimate 3-phosphate <=> Orthophosphate + 5-O-(1-Carboxyvinyl)-3-phosphoshikimate (R03460, EC 2.5.1.19). Catalysed by 3-phosphoshikimate 1-carboxyvinyltransferase: 131601481, 131606417.
7. 5-O-(1-Carboxyvinyl)-3-phosphoshikimate <=> Chorismate. 5-O-(1-Carboxyvinyl)-3-phosphoshikimate <=> Chorismate + Orthophosphate (R01714, EC 4.2.3.5). Catalysed by chorismate synthase: 131622726, 131643730.

[Trehalose biosynthesis, D-glucose-1P => trehalose (module M00565, partly present)]
1. D-Glucose 1-phosphate <=> ADP-glucose. ATP + D-Glucose 1-phosphate <=> Diphosphate + ADP-glucose (R00948, EC 2.7.7.27). Catalysed by glucose-1-phosphate adenylyltransferase: 131610492, 131617751, 131622682, 131623517, 131627137, 131627218, 131632262, 131655919, 131660190, 131660386, 131660396.
2. ADP-glucose <=> Amylose. ADP-glucose + Amylose <=> ADP + Amylose (R02421, EC 2.4.1.21, 2.4.1.242). Catalysed by starch synthase: 131595442, 131603069, 131647339, 131651768, 131651770, 131652850, 131661291; granule-bound starch synthase: 131616504, 131617186, 131636501.
3. Amylose <=> Starch (R02110, EC 2.4.1.18). Catalysed by 1,4-alpha-glucan branching enzyme: 131610989, 131660328, 131662389.
4. Starch <=> Maltodextrin. Starch + n H2O <=> (n+1) Maltodextrin (R11261, EC 3.2.1.68). Catalysed by isoamylase: 131603773, 131610175, 131660964, 131660977.
5. Maltodextrin <=> 1-alpha-D-[(1->4)-alpha-D-Glucosyl](n-1)-alpha-D-glucopyranoside. Reaction R01824. No gene is listed for this step.
6. 1-alpha-D-[(1->4)-alpha-D-Glucosyl](n-1)-alpha-D-glucopyranoside <=> alpha,alpha-Trehalose. Reaction R11256. No gene is listed for this step.

[Phenylalanine biosynthesis, chorismate => phenylpyruvate => phenylalanine (module M00024, partly present)]
1. Chorismate <=> Prephenate. Reaction R01715 (131598866, 131600509, 131646521, 131646523, 131655165, 131660689), as in step 1 of module M00040.
2. Prephenate <=> Phenylpyruvate. Prephenate <=> Phenylpyruvate + H2O + CO2 (R01373, EC 4.2.1.51, 4.2.1.91). Catalysed by arogenate/prephenate dehydratase: 131601855, 131601949, 131635850, 131636756, 131636784, 131642075, 131653507, 131653564.
3. Phenylpyruvate <=> L-Phenylalanine. L-Phenylalanine + 2-Oxoglutarate <=> Phenylpyruvate + L-Glutamate (R00694, EC 2.6.1.1, 2.6.1.5, 2.6.1.9). Catalysed by aspartate aminotransferase, chloroplastic: 131596293, 131596296; tyrosine aminotransferase: 131620352; histidinol-phosphate aminotransferase: 131653003; aspartate aminotransferase, cytoplasmic: 131660022, 131660041; aspartate aminotransferase, mitochondrial: 131602378; bifunctional aspartate aminotransferase and glutamate/aspartate-prephenate aminotransferase: 131607796, 131641736.

[Pterocarpan biosynthesis, daidzein => medicarpin (module M00942, partly present)]
1. Daidzein <=> Formononetin. Reaction R06564. No gene is listed for this step.
2. Formononetin <=> 2'-Hydroxyformononetin. Reaction R06560. No gene is listed for this step.
3. 2'-Hydroxyformononetin <=> (-)-Vestitone. 2'-Hydroxyformononetin + NADPH + H+ <=> (-)-Vestitone + NADP+ (R06562, EC 1.3.1.45). Catalysed by 2'-hydroxyisoflavone reductase: 131652077.
4. (-)-Vestitone <=> 7,2'-Dihydroxy-4'-methoxy-isoflavanol. (-)-Vestitone + NADPH + H+ <=> 7,2'-Dihydroxy-4'-methoxy-isoflavanol + NADP+ (R07737, EC 1.1.1.348). Catalysed by vestitone reductase: 131612054.
5. 7,2'-Dihydroxy-4'-methoxy-isoflavanol <=> Medicarpin. 7,2'-Dihydroxy-4'-methoxy-isoflavanol <=> Medicarpin + H2O (R07738, EC 4.2.1.139). Catalysed by pterocarpan synthase: 131612504.

[Lutein biosynthesis, plants, lycopene => lutein (module M01040, partly present)]
1. Lycopene <=> delta-Carotene. Reaction R06963. No gene is listed for this step.
2. delta-Carotene <=> alpha-Carotene (R06962, EC 5.5.1.19). Catalysed by lycopene beta-cyclase: 131610011.
3. alpha-Carotene <=> Zeinoxanthin. alpha-Carotene + 2 Reduced ferredoxin + H+ + Oxygen <=> Zeinoxanthin + 2 Oxidized ferredoxin + H2O (R07530, EC 1.14.-.-). Catalysed by beta-ring hydroxylase: 131609671.
4. Zeinoxanthin <=> Lutein. Zeinoxanthin + [Reduced NADPH---hemoprotein reductase] + Oxygen <=> Lutein + [Oxidized NADPH---hemoprotein reductase] + H2O (R07531, EC 1.14.14.158). Catalysed by carotenoid epsilon hydroxylase: 131644652.

[Ornithine-ammonia cycle (module M00978, partly present)]
1. Ammonia <=> L-Glutamine. ATP + L-Glutamate + Ammonia <=> ADP + Orthophosphate + L-Glutamine (R00253, EC 6.3.1.2). Catalysed by glutamine synthetase: 131594453, 131595487, 131617505, 131625523, 131640393, 131640394, 131640395, 131661204, 131661850.
2. L-Glutamine <=> Carbamoyl phosphate. 2 ATP + L-Glutamine + HCO3- + H2O <=> 2 ADP + Orthophosphate + L-Glutamate + Carbamoyl phosphate (R00575, EC 6.3.5.5). Catalysed by carbamoyl-phosphate synthase large subunit: 131626748; carbamoyl-phosphate synthase small subunit: 131655525.
3. Carbamoyl phosphate <=> L-Citrulline. Reaction R01398. No gene is listed for this step.
4. L-Citrulline <=> N-(L-Arginino)succinate. ATP + L-Citrulline + L-Aspartate <=> AMP + Diphosphate + N-(L-Arginino)succinate (R01954, EC 6.3.4.5). Catalysed by argininosuccinate synthase: 131650222.
5. N-(L-Arginino)succinate <=> L-Arginine. Reaction R01086. No gene is listed for this step.
6. L-Arginine <=> CO2 + Ammonia. Reaction R13308. No gene is listed for this step.

[Melatonin biosynthesis, plants, tryptophan => serotonin => melatonin (module M00936, partly present)]
1. L-Tryptophan <=> Tryptamine. Reaction R00685. No gene is listed for this step.
2. Tryptamine <=> Serotonin. Reaction R12659. No gene is listed for this step.
3. Serotonin <=> N-Acetylserotonin. Acetyl-CoA + Serotonin <=> CoA + N-Acetylserotonin (R02911, EC 2.3.1.87). Catalysed by aralkylamine N-acetyltransferase: 131612042.
4. N-Acetylserotonin <=> Melatonin. S-Adenosyl-L-methionine + N-Acetylserotonin <=> S-Adenosyl-L-homocysteine + Melatonin (R03130, EC 2.1.1.4). Catalysed by caffeic acid 3-O-methyltransferase / acetylserotonin O-methyltransferase / flavone 3'-O-methyltransferase: 131610788, 131615633, 131645931, 131645933, 131645955, 131650899, 131661230; acetylserotonin O-methyltransferase, plant: 131628830.

[Xanthophyll cycle (module M01046, partly present)]
1. Violaxanthin <=> Antheraxanthin. Violaxanthin + Ascorbate <=> Antheraxanthin + Dehydroascorbate + H2O (R07178, EC 1.23.5.1). Catalysed by violaxanthin de-epoxidase: 131610711.
2. Antheraxanthin <=> Zeaxanthin. Antheraxanthin + Ascorbate <=> Zeaxanthin + Dehydroascorbate + H2O (R07179, EC 1.23.5.1). Catalysed by violaxanthin de-epoxidase: 131610711.
3. Zeaxanthin <=> Antheraxanthin. Reaction R06946. No gene is listed for this step.
4. Antheraxanthin <=> Violaxanthin. Reaction R06947. No gene is listed for this step.

[Further reactions]
trans,trans-Farnesyl diphosphate <=> Presqualene diphosphate. 2 trans,trans-Farnesyl diphosphate <=> Diphosphate + Presqualene diphosphate (R00702, EC 2.5.1.21). Catalysed by farnesyl-diphosphate farnesyltransferase: 131602106.
Presqualene diphosphate <=> Squalene. Presqualene diphosphate + NADPH + H+ <=> Diphosphate + Squalene + NADP+ (R02872, EC 2.5.1.21). Catalysed by farnesyl-diphosphate farnesyltransferase: 131602106.
Lanosterol <=> 4,4-Dimethyl-5alpha-cholesta-8,14,24-trien-3beta-ol. Lanosterol + 3 [Reduced NADPH---hemoprotein reductase] + 3 Oxygen <=> 4,4-Dimethyl-5alpha-cholesta-8,14,24-trien-3beta-ol + Formate + 3 [Oxidized NADPH---hemoprotein reductase] + 4 H2O (R05640, EC 1.14.14.154). Catalysed by sterol 14alpha-demethylase: 131616078.
4,4-Dimethyl-5alpha-cholesta-8,14,24-trien-3beta-ol <=> 14-Demethyllanosterol. 14-Demethyllanosterol + NADP+ <=> 4,4-Dimethyl-5alpha-cholesta-8,14,24-trien-3beta-ol + NADPH + H+ (R05639, EC 1.3.1.70). Catalysed by Delta14-sterol reductase: 131601696.
Geranylgeranyl diphosphate <=> Prephytoene diphosphate. 2 Geranylgeranyl diphosphate <=> Diphosphate + Prephytoene diphosphate (R02065, EC 2.5.1.32). Catalysed by 15-cis-phytoene synthase: 131642942, 131655861.
Prephytoene diphosphate <=> 15-cis-Phytoene. Prephytoene diphosphate <=> Diphosphate + 15-cis-Phytoene (R04218, EC 2.5.1.32). Catalysed by 15-cis-phytoene synthase: 131642942, 131655861.
9,15,9'-tricis-zeta-Carotene <=> 9,9'-dicis-zeta-Carotene (R09655, EC 5.2.1.12). Catalysed by zeta-carotene isomerase: 131603465, 131607947.
Isopentenyl phosphate <=> Isopentenyl diphosphate. ATP + Isopentenyl phosphate <=> ADP + Isopentenyl diphosphate (R10093, EC 2.7.4.26). Catalysed by isopentenyl phosphate kinase: 131646511, 131651694.
(S)-2,3-Epoxysqualene <=> beta-Amyrin (R06469, EC 5.4.99.39). Catalysed by beta-amyrin synthase: 131601057, 131616263, 131619883; alpha/beta-amyrin synthase: 131616260, 131616262, 131623342, 131623344.
beta-Amyrin <=> Oleanolic acid. beta-Amyrin + 3 Oxygen + 3 [Reduced NADPH---hemoprotein reductase] <=> Oleanolic acid + 3 [Oxidized NADPH---hemoprotein reductase] + 4 H2O (R10924, EC 1.14.14.126). Catalysed by beta-amyrin 28-monooxygenase: 131608116.
1-(5-Phospho-D-ribosyl)-ATP <=> Phosphoribosyl-AMP. 1-(5-Phospho-D-ribosyl)-ATP + H2O <=> Phosphoribosyl-AMP + Diphosphate (R04035, EC 3.6.1.31). Catalysed by phosphoribosyl-AMP cyclohydrolase / phosphoribosyl-ATP pyrophosphohydrolase: 131609857.
Phosphoribosyl-AMP <=> 5-(5-Phospho-D-ribosylaminoformimino)-1-(5-phosphoribosyl)-imidazole-4-carboxamide. Phosphoribosyl-AMP + H2O <=> 5-(5-Phospho-D-ribosylaminoformimino)-1-(5-phosphoribosyl)-imidazole-4-carboxamide (R04037, EC 3.5.4.19). Catalysed by phosphoribosyl-AMP cyclohydrolase / phosphoribosyl-ATP pyrophosphohydrolase: 131609857.
N-(5'-Phospho-D-1'-ribulosylformimino)-5-amino-1-(5''-phospho-D-ribosyl)-4-imidazolecarboxamide <=> D-erythro-1-(Imidazol-4-yl)glycerol 3-phosphate. N-(5'-Phospho-D-1'-ribulosylformimino)-5-amino-1-(5''-phospho-D-ribosyl)-4-imidazolecarboxamide + L-Glutamine <=> D-erythro-1-(Imidazol-4-yl)glycerol 3-phosphate + 1-(5'-Phosphoribosyl)-5-amino-4-imidazolecarboxamide + L-Glutamate (R04558, EC 4.3.2.10). Catalysed by imidazole glycerol-phosphate synthase: 131662412.
3-(Imidazol-4-yl)-2-oxopropyl phosphate <=> L-Histidinol phosphate. L-Histidinol phosphate + 2-Oxoglutarate <=> 3-(Imidazol-4-yl)-2-oxopropyl phosphate + L-Glutamate (R03243, EC 2.6.1.9). Catalysed by histidinol-phosphate aminotransferase: 131653003.
5-Aminolevulinate <=> Porphobilinogen. 2 5-Aminolevulinate <=> Porphobilinogen + 2 H2O (R00036, EC 4.2.1.24). Catalysed by porphobilinogen synthase: 131661417.
Hydroxymethylbilane <=> Uroporphyrinogen III. Hydroxymethylbilane <=> Uroporphyrinogen III + H2O (R03165, EC 4.2.1.75). Catalysed by uroporphyrinogen-III synthase: 131660884.
Coproporphyrinogen III <=> Protoporphyrinogen IX. Coproporphyrinogen III + Oxygen <=> Protoporphyrinogen IX + 2 CO2 + 2 H2O (R03220, EC 1.3.3.3). Catalysed by coproporphyrinogen III oxidase: 131615621.
(+)-Pinoresinol <=> Lariciresinol. Lariciresinol + NADP+ <=> (+)-Pinoresinol + NADPH + H+ (R10225, EC 1.23.1.1). Catalysed by pinoresinol/lariciresinol reductase: 131646647, 131646649.
Lariciresinol <=> Secoisolariciresinol. Secoisolariciresinol + NADP+ <=> Lariciresinol + NADPH + H+ (R10226, EC 1.23.1.2). Catalysed by pinoresinol/lariciresinol reductase: 131646647, 131646649.
4-Hydroxybenzoate + all-trans-Polyprenyl diphosphate <=> 4-Hydroxy-3-polyprenylbenzoate. all-trans-Polyprenyl diphosphate + 4-Hydroxybenzoate <=> 4-Hydroxy-3-polyprenylbenzoate + Diphosphate (R05000, EC 2.5.1.39). Catalysed by 4-hydroxybenzoate polyprenyltransferase: 131609485.
2-Methoxy-6-all-trans-polyprenyl-1,4-benzoquinol <=> 5-Methoxy-2-methyl-3-(all-trans-polyprenyl)benzene-1,4-diol. S-Adenosyl-L-methionine + 2-Methoxy-6-all-trans-polyprenyl-1,4-benzoquinol <=> S-Adenosyl-L-homocysteine + 5-Methoxy-2-methyl-3-(all-trans-polyprenyl)benzene-1,4-diol (R09737, EC 2.1.1.201). Catalysed by 2-methoxy-6-polyprenyl-1,4-benzoquinol methylase: 131601148.
Campesterol <=> 22alpha-Hydroxy-campesterol. Campesterol + Oxygen + [Reduced NADPH---hemoprotein reductase] <=> 22alpha-Hydroxy-campesterol + [Oxidized NADPH---hemoprotein reductase] + H2O (R07445, EC 1.14.14.178). Catalysed by steroid 22S-hydroxylase: 131611415.
6-Deoxotyphasterol <=> 6-Deoxocastasterone. 6-Deoxotyphasterol + NADPH + H+ + Oxygen <=> 6-Deoxocastasterone + NADP+ + H2O (R07474, EC 1.14.-.-). Catalysed by typhasterol/6-deoxotyphasterol 2alpha-hydroxylase: 131616434.
Indoleglycerol phosphate <=> Indole. Indoleglycerol phosphate <=> Indole + D-Glyceraldehyde 3-phosphate (R02340, EC 4.2.1.20). Catalysed by tryptophan synthase alpha chain: 131610226, 131612468, 131621584; tryptophan synthase beta chain: 131633526, 131635445, 131637161, 131647155, 131647156, 131662438, 131662439; tryptophan synthase beta chain: 131652891.
S-Adenosyl-L-methionine <=> Nicotianamine. 3 S-Adenosyl-L-methionine <=> 3 5'-Methylthioadenosine + Nicotianamine (R00075, EC 2.5.1.43). Catalysed by nicotianamine synthase: 131598892, 131598893, 131598894, 131612805, 131612807, 131615868, 131629605.
L-Aspartate <=> beta-Alanine. L-Aspartate <=> beta-Alanine + CO2 (R00489, EC 4.1.1.15). Catalysed by glutamate decarboxylase: 131622080, 131653348, 131662091.
(R)-Pantoate + beta-Alanine <=> Pantothenate. ATP + (R)-Pantoate + beta-Alanine <=> AMP + Diphosphate + Pantothenate (R02473, EC 6.3.2.1). Catalysed by pantoate--beta-alanine ligase: 131642905.
Xanthoxin <=> Abscisic aldehyde. Xanthoxin + NAD+ <=> Abscisic aldehyde + NADH + H+ (R06954, EC 1.1.1.288). Catalysed by xanthoxin dehydrogenase: 131631924.
cis-3,4-Leucopelargonidin <=> Pelargonidin. cis-3,4-Leucopelargonidin + 2-Oxoglutarate + Oxygen <=> Pelargonidin + Succinate + CO2 + 2 H2O (R04276, EC 1.14.20.4). Catalysed by anthocyanidin synthase: 131652417.
L-Arogenate <=> L-Phenylalanine. L-Arogenate <=> L-Phenylalanine + H2O + CO2 (R00691, EC 4.2.1.51, 4.2.1.91). Catalysed by arogenate/prephenate dehydratase: 131601855, 131601949, 131635850, 131636756, 131636784, 131642075, 131653507, 131653564.
L-Glutamate + L-Cysteine => gamma-L-Glutamyl-L-cysteine. ATP + L-Glutamate + L-Cysteine <=> ADP + Orthophosphate + gamma-L-Glutamyl-L-cysteine (R00894, EC 6.3.2.2). Catalysed by glutamate---cysteine ligase: 131603629, 131603632.
(S)-2,3-Epoxysqualene <=> Lupeol (R06466, EC 5.4.99.41). Catalysed by lupeol synthase: 131594267.
beta-Sitosterol <=> Stigmasterol. beta-Sitosterol + NADPH + H+ + Oxygen <=> Stigmasterol + NADP+ + 2 H2O (R07489, EC 1.14.19.41). Catalysed by sterol 22-desaturase: 131595535.
24-Methylenecholesterol <=> 24-epi-Campesterol. 24-Methylenecholesterol + NADPH + H+ <=> 24-epi-Campesterol + NADP+ (R11096, EC 1.3.1.-). Catalysed by Delta24-sterol reductase: 131602191.
24-epi-Campesterol <=> Brassicasterol. 24-epi-Campesterol + NADPH + H+ + Oxygen <=> Brassicasterol + NADP+ + 2 H2O (R11097, EC 1.14.19.41). Catalysed by sterol 22-desaturase: 131595535.
Campestanol <=> 6-Deoxocathasterone. Campestanol + Oxygen + [Reduced NADPH---hemoprotein reductase] <=> 6-Deoxocathasterone + [Oxidized NADPH---hemoprotein reductase] + H2O (R07454, EC 1.14.14.178). Catalysed by steroid 22S-hydroxylase: 131611415.
Typhasterol <=> Castasterone. Typhasterol + NADPH + H+ + Oxygen <=> Castasterone + NADP+ + H2O (R07470, EC 1.14.-.-). Catalysed by typhasterol/6-deoxotyphasterol 2alpha-hydroxylase: 131616434.
trans,trans-Farnesyl diphosphate <=> ditrans,polycis-Polyprenyl diphosphate. trans,trans-Farnesyl diphosphate + n Isopentenyl diphosphate <=> ditrans,polycis-Polyprenyl diphosphate + n Diphosphate (R05556, EC 2.5.1.87). Catalysed by ditrans,polycis-polyprenyl diphosphate synthase: 131617394, 131617396, 131620724, 131634866, 131634867, 131634873, 131634878, 131641193, 131641233, 131652554, 131652570.
trans,trans-Farnesyl diphosphate <=> alpha-Farnesene. trans,trans-Farnesyl diphosphate <=> alpha-Farnesene + Diphosphate (R08696, EC 4.2.3.46). Catalysed by alpha-farnesene synthase: 131606613.
trans,trans-Farnesyl diphosphate <=> S-Farnesyl protein. trans,trans-Farnesyl diphosphate + Protein-cysteine <=> S-Farnesyl protein + Diphosphate (R09844, EC 2.5.1.58). Catalysed by protein farnesyltransferase subunit beta: 131625273, 131652741; protein farnesyltransferase/geranylgeranyltransferase type-1 subunit alpha: 131621859.
S-Farnesyl protein <=> Protein C-terminal S-farnesyl-L-cysteine. S-Farnesyl protein + H2O <=> Protein C-terminal S-farnesyl-L-cysteine + Peptide (R09845, EC 3.4.24.84). Catalysed by STE24 endopeptidase: 131609647, 131627820; intramembrane prenyl-peptidase: 131639303, 131644699.
Protein C-terminal S-farnesyl-L-cysteine <=> Protein C-terminal S-farnesyl-L-cysteine methyl ester. S-Adenosyl-L-methionine + Protein C-terminal S-farnesyl-L-cysteine <=> S-Adenosyl-L-homocysteine + Protein C-terminal S-farnesyl-L-cysteine methyl ester (R04496, EC 2.1.1.100). Catalysed by protein-S-isoprenylcysteine O-methyltransferase: 131639677, 131653351.
Farnesylcysteine <=> 2-trans,6-trans-Farnesal. Farnesylcysteine + Oxygen + H2O <=> 2-trans,6-trans-Farnesal + L-Cysteine + Hydrogen peroxide (R09562, EC 1.8.3.5, 1.8.3.6). Catalysed by prenylcysteine oxidase / farnesylcysteine lyase: 131629767, 131661095.
Protein C-terminal S-farnesyl-L-cysteine <=> Protein C-terminal S-farnesyl-L-cysteine methyl ester. Protein C-terminal S-farnesyl-L-cysteine + Methanol <=> Protein C-terminal S-farnesyl-L-cysteine methyl ester + H2O (R09846, EC 3.1.1.-). Catalysed by prenylcysteine alpha-carboxyl methylesterase: 131633637, 131641972, 131652911.
Lanosterol <=> 4,4-Dimethyl-5alpha-cholesta-8,14,24-trien-3beta-ol. Lanosterol + 6 Reduced ferredoxin + 6 H+ + 3 Oxygen <=> 4,4-Dimethyl-5alpha-cholesta-8,14,24-trien-3beta-ol + Formate + 6 Oxidized ferredoxin + 4 H2O (R12323, EC 1.14.15.36). Catalysed by sterol 14alpha-demethylase: 131616078.
Zymosterol <=> 5alpha-Cholest-8-en-3beta-ol. Zymosterol + NADPH + H+ <=> 5alpha-Cholest-8-en-3beta-ol + NADP+ (R07498, EC 1.3.1.72). Catalysed by Delta24-sterol reductase: 131602191.
Acyl-carrier protein + Malonyl-CoA <=> Malonyl-[acyl-carrier protein]. Malonyl-CoA + Acyl-carrier protein <=> CoA + Malonyl-[acyl-carrier protein] (R01626, EC 2.3.1.39). Catalysed by [acyl-carrier-protein] S-malonyltransferase: 131662125.
Acetyl-CoA + Oxaloacetate <=> Citrate. ATP + Citrate + CoA <=> ADP + Orthophosphate + Acetyl-CoA + Oxaloacetate (R00352, EC 2.3.3.8). Catalysed by ATP citrate (pro-S)-lyase: 131595279, 131599311, 131632095, 131650727.
Acetyl-CoA <=> Malonyl-CoA. ATP + Acetyl-CoA + HCO3- <=> ADP + Orthophosphate + Malonyl-CoA (R00742, EC 6.4.1.2). Catalysed by acetyl-CoA carboxylase, biotin carboxylase subunit: 131603761; acetyl-CoA carboxylase carboxyl transferase subunit alpha: 131609352, 131609367; acetyl-CoA carboxylase carboxyl transferase subunit beta: 131625595; acetyl-CoA carboxylase biotin carboxyl carrier protein: 131608870, 131609710, 131628784, 131652867; acetyl-CoA carboxylase / biotin carboxylase 1: 131634907, 131662039.
Acetaldehyde <=> Acetate. Acetaldehyde + NAD+ + H2O <=> Acetate + NADH + H+ (R00710, EC 1.2.1.3). Catalysed by aldehyde dehydrogenase (NAD+): 131596000, 131607049, 131607626, 131607643, 131621826, 131622391, 131631954, 131631955, 131635994, 131636001, 131640016, 131640523, 131653970, 131661422; aldehyde dehydrogenase family 7 member A1: 131594999, 131595000, 131626561, 131632545, 131632546.
Acetate <=> Acetyl-CoA. ATP + Acetate + CoA <=> AMP + Diphosphate + Acetyl-CoA (R00235, EC 6.2.1.1). Catalysed by acetyl-CoA synthetase: 131609876; acetate/butyrate---CoA ligase: 131594966, 131631060, 131634006.
Propanoyl-CoA + Acetyl-CoA <=> 2-Methylacetoacetyl-CoA. Propanoyl-CoA + Acetyl-CoA <=> CoA + 2-Methylacetoacetyl-CoA (R00927, EC 2.3.1.16). Catalysed by acetyl-CoA acyltransferase 1: 131595855, 131633430.
cis-beta-D-Glucosyl-2-hydroxycinnamate <=> cis-2-Hydroxycinnamate. cis-beta-D-Glucosyl-2-hydroxycinnamate + H2O <=> cis-2-Hydroxycinnamate + D-Glucose (R04998, EC 3.2.1.21). Catalysed by beta-glucosidase: 131593220, 131601219, 131601220, 131601221, 131601222, 131601339, 131601342, 131601508, 131602037, 131602038, 131602039, 131602041, 131602438, 131602479, 131602480, 131605402, 131606172, 131606439, 131607068, 131607298, 131620749, 131620751, 131621854, 131621855, 131638775, 131643220, 131651720, 131653295, 131653296, 131653302; beta-glucosidase: 131594528, 131604207, 131604209, 131604343, 131604497, 131604502, 131604503, 131606272, 131606381, 131606492, 131606493, 131606495, 131609940, 131612257, 131614977, 131620190, 131620191, 131620258, 131622463, 131628922, 131630272, 131630434, 131636621, 131636622, 131636623, 131638620, 131639459, 131639460, 131640619, 131642468, 131658641, 131661712; beta-glucosidase: 131594410, 131595455, 131595457, 131598758, 131627124, 131631010, 131631011, 131642091, 131642092, 131647979, 131653645.
trans-Cinnamate <=> Cinnamoyl-CoA. ATP + trans-Cinnamate + CoA <=> AMP + Diphosphate + Cinnamoyl-CoA (R02255, EC 6.2.1.12). Catalysed by 4-coumarate--CoA ligase: 131601042, 131607182, 131609069, 131621448, 131623964, 131628355, 131637055, 131638797, 131652548, 131653860, 131654001, 131658741, 131662073.
Cinnamoyl-CoA <=> p-Coumaroyl-CoA. Cinnamoyl-CoA + [Reduced NADPH---hemoprotein reductase] + Oxygen <=> p-Coumaroyl-CoA + [Oxidized NADPH---hemoprotein reductase] + H2O (R08815, EC 1.14.14.91). Catalysed by trans-cinnamate 4-monooxygenase: 131609836, 131620831.
p-Coumaroyl-CoA <=> p-Coumaroyl quinic acid. p-Coumaroyl-CoA + Quinate <=> CoA + p-Coumaroyl quinic acid (R07432, EC 2.3.1.133). Catalysed by shikimate O-hydroxycinnamoyltransferase: 131596169, 131596182, 131596183, 131601101, 131606643, 131606654, 131606698, 131609939, 131612291, 131612292, 131612307, 131612308, 131625618, 131625620, 131625624, 131628424, 131628425, 131628428, 131635683, 131635684, 131641783, 131641914, 131642417, 131642418, 131649447, 131650441, 131654007, 131656710, 131656713, 131656714, 131656723, 131656730, 131656735, 131656736, 131659059, 131662458, 131662460.
p-Coumaroyl quinic acid <=> Chlorogenate. p-Coumaroyl quinic acid + [Reduced NADPH---hemoprotein reductase] + Oxygen <=> Chlorogenate + [Oxidized NADPH---hemoprotein reductase] + H2O (R04342, EC 1.14.14.96). Catalysed by 5-O-(4-coumaroyl)-D-quinate 3'-monooxygenase: 131609986, 131622232.
Caffeoyl-CoA <=> Chlorogenate. Caffeoyl-CoA + Quinate <=> CoA + Chlorogenate (R01945, EC 2.3.1.133). Catalysed by shikimate O-hydroxycinnamoyltransferase: 131596169, 131596182, 131596183, 131601101, 131606643, 131606654, 131606698, 131609939, 131612291, 131612292, 131612307, 131612308, 131625618, 131625620, 131625624, 131628424, 131628425, 131628428, 131635683, 131635684, 131641783, 131641914, 131642417, 131642418, 131649447, 131650441, 131654007, 131656710, 131656713, 131656714, 131656723, 131656730, 131656735, 131656736, 131659059, 131662458, 131662460.
Caffeoyl-CoA <=> Eriodictyol chalcone. Caffeoyl-CoA + 3 Malonyl-CoA <=> Eriodictyol chalcone + 4 CoA + 3 CO2 (R07988, EC 2.3.1.74). Catalysed by chalcone synthase: 131603432, 131627141, 131628792, 131652539, 131652541, 131652544, 131661369, 131661371, 131661373, 131661375, 131661377, 131661378, 131661379, 131661380, 131661581, 131662648.
Very-long-chain acyl-CoA + Malonyl-CoA <=> Very-long-chain 3-oxoacyl-CoA. Very-long-chain acyl-CoA + Malonyl-CoA <=> Very-long-chain 3-oxoacyl-CoA + CO2 + CoA (R10825, EC 2.3.1.199). Catalysed by 3-ketoacyl-CoA synthase: 131598810, 131601927, 131623520, 131624752, 131624753, 131629653, 131629654, 131631419, 131644273, 131645832, 131645834, 131645836, 131648239, 131649591, 131653354.
Malonyl-CoA <=> Dodecanoyl-[acyl-carrier protein]. Malonyl-CoA + Acetyl-CoA <=> Dodecanoyl-[acyl-carrier protein] (R11671). Catalysed by 3-oxoacyl-[acyl-carrier protein] reductase: 131629601, 131645867, 131655809; [acyl-carrier-protein] S-malonyltransferase: 131662125.
4-Hydroxybenzoate + all-trans-Nonaprenyl diphosphate <=> 3-Nonaprenyl-4-hydroxybenzoate. all-trans-Nonaprenyl diphosphate + 4-Hydroxybenzoate <=> Diphosphate + 3-Nonaprenyl-4-hydroxybenzoate (R07273, EC 2.5.1.39). Catalysed by 4-hydroxybenzoate polyprenyltransferase: 131609485.
